# Cardiolipin Biosynthesis CL(15:0/19:0/i-19:0/i-24:0) (SMP0300128)

Organism: Mus musculus
Category: Metabolite Pathway / Metabolic

## Description
Cardiolipin (CL) is an important component of the inner mitochondrial membrane where it constitutes about 20% of the total lipid composition. It is essential for the optimal function of numerous enzymes that are involved in mitochondrial energy metabolism (Wikipedia). Cardiolipin biosynthesis occurs mainly in the mitochondria, but there also exists an alternative synthesis route for CDP-diacylglycerol that takes place in the endoplasmic reticulum. This second route may supplement this pathway. All membrane-localized enzymes are coloured dark green in the image. First, dihydroxyacetone phosphate (or glycerone phosphate) from glycolysis is used by the cytosolic enzyme glycerol-3-phosphate dehydrogenase [NAD(+)] to synthesize sn-glycerol 3-phosphate. Second, the mitochondrial outer membrane enzyme glycerol-3-phosphate acyltransferase esterifies an acyl-group to the sn-1 position of sn-glycerol 3-phosphate to form 1-acyl-sn-glycerol 3-phosphate (lysophosphatidic acid or LPA). Third, the enzyme 1-acyl-sn-glycerol-3-phosphate acyltransferase converts LPA into phosphatidic acid (PA or 1,2-diacyl-sn-glycerol 3-phosphate) by esterifying an acyl-group to the sn-2 position of the glycerol backbone. PA is then transferred to the inner mitochondrial membrane to continue cardiolipin synthesis. Fourth, magnesium-dependent phosphatidate cytidylyltransferase catalyzes the conversion of PA into CDP-diacylglycerol. Fifth, CDP-diacylglycerol--glycerol-3-phosphate 3-phosphatidyltransferase synthesizes phosphatidylglycerophosphate (PGP). Sixth, phosphatidylglycerophosphatase and protein-tyrosine phosphatase dephosphorylates PGP to form phosphatidylglycerol (PG). Last, cardiolipin synthase catalyzes the synthesis of cardiolipin by transferring a phosphatidyl group from a second CDP-diacylglycerol to PG. It requires a divalent metal cation cofactor.

## References
PMID 3027100, PMID 3755721, PMID 3015943, PMID 1721057, PMID 16682971, PMID 16141072